A KEGG organism pathway
Organism: Globicephala melas (long-finned pilot whale) (Eukaryotes > Animals > Mammals > Artiodactyla)
Derived from the reference map by orthology, which does not show that the pathway is active here.

Reaction sequence 1
1. ADP => dADP. dADP + Thioredoxin disulfide + H2O <=> Thioredoxin + ADP (R02017, EC 1.17.4.1). Catalysed by ribonucleoside-diphosphate reductase subunit M1: RRM1 (115839488); ribonucleoside-diphosphate reductase subunit M2: RRM2 (115846049), RRM2B (115856623).
2. dADP <=> dATP. ATP + dADP <=> ADP + dATP (R01137, EC 2.7.4.6). Catalysed by nucleoside-diphosphate kinase: 115843553, NME1 (115843554), NME6 (115858813), NME3 (115861432), NME4 (115861487), NME7 (115863075); adenylate/nucleoside-diphosphate kinase: AK9 (115866936).
3. New starting compound: GDP => dGDP. dGDP + Thioredoxin disulfide + H2O <=> GDP + Thioredoxin (R02019, EC 1.17.4.1). Catalysed by ribonucleoside-diphosphate reductase subunit M1: RRM1; ribonucleoside-diphosphate reductase subunit M2: RRM2, RRM2B.
4. dGDP <=> dGTP. ATP + dGDP <=> ADP + dGTP (R01857, EC 2.7.4.6). Catalysed by nucleoside-diphosphate kinase: 115843553, NME1, NME6, NME3, NME4, NME7; adenylate/nucleoside-diphosphate kinase: AK9.
5. New starting compound: CDP => dCDP. dCDP + Thioredoxin disulfide + H2O <=> Thioredoxin + CDP (R02024, EC 1.17.4.1). Catalysed by ribonucleoside-diphosphate reductase subunit M1: RRM1; ribonucleoside-diphosphate reductase subunit M2: RRM2, RRM2B.
6. dCDP <=> dCTP. ATP + dCDP <=> ADP + dCTP (R02326, EC 2.7.4.6). Catalysed by nucleoside-diphosphate kinase: 115843553, NME1, NME6, NME3, NME4, NME7; adenylate/nucleoside-diphosphate kinase: AK9.
7. New starting compound: UDP <=> dUDP. dUDP + Thioredoxin disulfide + H2O <=> Thioredoxin + UDP (R02018, EC 1.17.4.1). Catalysed by ribonucleoside-diphosphate reductase subunit M1: RRM1; ribonucleoside-diphosphate reductase subunit M2: RRM2, RRM2B.
8. dUDP <=> dUTP. ATP + dUDP <=> ADP + dUTP (R02331, EC 2.7.4.6). Catalysed by nucleoside-diphosphate kinase: 115843553, NME1, NME6, NME3, NME4, NME7; adenylate/nucleoside-diphosphate kinase: AK9.

Reaction sequence 2
1. AMP => IMP. AMP + H2O <=> IMP + Ammonia (R00181, EC 3.5.4.6). Catalysed by AMP deaminase: AMPD3 (115839562), AMPD2 (115859699), AMPD1 (115859780).
2. IMP => Inosine. IMP + H2O <=> Inosine + Orthophosphate (R01126, EC 3.1.3.5). Catalysed by 5'-nucleotidase: NT5DC4 (115842536), NT5C (115842609), NT5C1B (115854299), NT5M (115855738), NT5C1A (115857916), NT5C2 (115857959); 5'-nucleotidase: NT5E (115854815).
3. From the substrate of step 1: AMP => Adenosine. AMP + H2O <=> Adenosine + Orthophosphate (R00183, EC 3.1.3.5). Catalysed by 5'-nucleotidase: NT5DC4, NT5C, NT5C1B, NT5M, NT5C1A, NT5C2; 5'-nucleotidase: NT5E.
4. Adenosine => Inosine. Adenosine + H2O <=> Inosine + Ammonia (R01560, EC 3.5.4.4). Catalysed by adenosine deaminase: ADA (115845512); adenosine deaminase CECR1: ADA2 (115841111).
5. Inosine <=> Hypoxanthine. Inosine + Orthophosphate <=> Hypoxanthine + alpha-D-Ribose 1-phosphate (R01863, EC 2.4.2.1). Catalysed by purine-nucleoside phosphorylase: PNP (115845929).
6. Hypoxanthine => Xanthine. Hypoxanthine + NAD+ + H2O <=> Xanthine + NADH + H+ (R01768, EC 1.17.1.4). Catalysed by xanthine dehydrogenase/oxidase: XDH (115854151). Alternatively: Hypoxanthine + Oxygen + H2O <=> Xanthine + Hydrogen peroxide (R01769, EC 1.17.3.2). Catalysed by xanthine dehydrogenase/oxidase: XDH.
7. Xanthine => Urate. Xanthine + NAD+ + H2O <=> Urate + NADH + H+ (R02103, EC 1.17.1.4). Catalysed by xanthine dehydrogenase/oxidase: XDH. Alternatively: Xanthine + H2O + Oxygen <=> Urate + Hydrogen peroxide (R02107, EC 1.17.3.2). Catalysed by xanthine dehydrogenase/oxidase: XDH.

Reaction sequence 3
1. IMP => N6-(1,2-Dicarboxyethyl)-AMP. GTP + IMP + L-Aspartate <=> GDP + Orthophosphate + N6-(1,2-Dicarboxyethyl)-AMP (R01135, EC 6.3.4.4). Catalysed by adenylosuccinate synthase: ADSS2 (115859506), ADSS1 (115867164).
2. N6-(1,2-Dicarboxyethyl)-AMP => AMP. N6-(1,2-Dicarboxyethyl)-AMP <=> Fumarate + AMP (R01083, EC 4.3.2.2). Catalysed by adenylosuccinate lyase: ADSL (115852767).
3. AMP <=> ADP. ATP + AMP <=> 2 ADP (R00127, EC 2.7.4.3). Catalysed by adenylate kinase: AK8 (115842960), AK1 (115854442), AK4 (115858227), AK5 (115858283), AK2 (115860554), AK7 (115867119); adenylate kinase: AK6 (115846317); adenylate/nucleoside-diphosphate kinase: AK9. Alternatively: Nucleoside triphosphate + AMP <=> NDP + ADP (R00333, EC 2.7.4.10). Catalysed by nucleoside-triphosphate--adenylate kinase: AK3 (115863867).
4. ADP <=> ATP. ATP + NDP <=> ADP + Nucleoside triphosphate (R00331, EC 2.7.4.6). Catalysed by nucleoside-diphosphate kinase: 115843553, NME1, NME6, NME3, NME4, NME7; adenylate/nucleoside-diphosphate kinase: AK9.

Reaction sequence 4
1. IMP => Xanthosine 5'-phosphate. IMP + NAD+ + H2O <=> Xanthosine 5'-phosphate + NADH + H+ (R01130, EC 1.1.1.205). Catalysed by IMP dehydrogenase: IMPDH1 (115851639), IMPDH2 (115858834).
2. Xanthosine 5'-phosphate => GMP. ATP + Xanthosine 5'-phosphate + Ammonia <=> AMP + Diphosphate + GMP (R01230, EC 6.3.5.2). Catalysed by GMP synthase (glutamine-hydrolysing): GMPS (115844903). Alternatively: ATP + Xanthosine 5'-phosphate + L-Glutamine + H2O <=> AMP + Diphosphate + GMP + L-Glutamate (R01231, EC 6.3.5.2). Catalysed by GMP synthase (glutamine-hydrolysing): GMPS.
3. GMP <=> GDP. ATP + GMP <=> ADP + GDP (R00332, EC 2.7.4.8). Catalysed by guanylate kinase: GUK1 (115846223).
4. GDP <=> GTP. ATP + GDP <=> ADP + GTP (R00330, EC 2.7.4.6). Catalysed by nucleoside-diphosphate kinase: 115843553, NME1, NME6, NME3, NME4, NME7; adenylate/nucleoside-diphosphate kinase: AK9.

Reaction sequence 5
1. UMP <=> UDP. ATP + UMP <=> ADP + UDP (R00158, EC 2.7.4.14). Catalysed by UMP-CMP kinase: CMPK1 (115860383).
2. UDP <=> UTP. ATP + UDP <=> ADP + UTP (R00156, EC 2.7.4.6). Catalysed by nucleoside-diphosphate kinase: 115843553, NME1, NME6, NME3, NME4, NME7; adenylate/nucleoside-diphosphate kinase: AK9.
3. UTP => CTP. ATP + UTP + Ammonia <=> ADP + Orthophosphate + CTP (R00571, EC 6.3.4.2). Catalysed by CTP synthase: CTPS2 (115847911), CTPS1 (115859051). Alternatively: ATP + UTP + L-Glutamine + H2O <=> ADP + Orthophosphate + CTP + L-Glutamate (R00573, EC 6.3.4.2). Catalysed by CTP synthase: CTPS2, CTPS1.
4. CTP <=> CDP. ATP + CDP <=> ADP + CTP (R00570, EC 2.7.4.6). Catalysed by nucleoside-diphosphate kinase: 115843553, NME1, NME6, NME3, NME4, NME7; adenylate/nucleoside-diphosphate kinase: AK9.

Reaction sequence 6 (genes listed for only part of it)
1. UDP <=> dUDP. Reaction R02018 (RRM1, RRM2, RRM2B), as in step 7 of reaction sequence 1.
2. dUDP <=> dUTP. Reaction R02331 (115843553, NME1, NME6, NME3, NME4, NME7, AK9), as in step 8 of reaction sequence 1.
3. dUTP => dUMP. Reaction R02100. No gene is listed for this step.
4. dUMP => dTMP. dUMP + 5,10-Methylenetetrahydrofolate <=> Dihydrofolate + dTMP (R02101, EC 2.1.1.45). Catalysed by thymidylate synthase: TYMS (115845027).
5. dTMP => dTDP. ATP + dTMP <=> ADP + dTDP (R02094, EC 2.7.4.9). Catalysed by dTMP kinase: DTYMK (115849251).
6. dTDP <=> dTTP. ATP + dTDP <=> ADP + dTTP (R02093, EC 2.7.4.6). Catalysed by nucleoside-diphosphate kinase: 115843553, NME1, NME6, NME3, NME4, NME7; adenylate/nucleoside-diphosphate kinase: AK9.

Reaction sequence 7
1. GMP => Guanosine. GMP + H2O <=> Guanosine + Orthophosphate (R01227, EC 3.1.3.5). Catalysed by 5'-nucleotidase: NT5DC4, NT5C, NT5C1B, NT5M, NT5C1A, NT5C2; 5'-nucleotidase: NT5E.
2. Guanosine <=> Guanine. Guanosine + Orthophosphate <=> Guanine + alpha-D-Ribose 1-phosphate (R02147, EC 2.4.2.1). Catalysed by purine-nucleoside phosphorylase: PNP.
3. Guanine => Xanthine. Guanine + H2O <=> Xanthine + Ammonia (R01676, EC 3.5.4.3). Catalysed by guanine deaminase: GDA (115863820).
4. Xanthine => Urate. Reaction R02103 (XDH), as in step 7 of reaction sequence 2. Alternatively: Reaction R02107 (XDH), as in step 7 of reaction sequence 2.

Further reactions
- ADP => AMP. ADP + H2O <=> AMP + Orthophosphate (R00122, EC 3.6.1.5). Catalysed by apyrase: ENTPD3 (115846916), ENTPD1 (115857821).
- Adenine <=> AMP. AMP + Diphosphate <=> Adenine + 5-Phospho-alpha-D-ribose 1-diphosphate (R00190, EC 2.4.2.7). Catalysed by adenine phosphoribosyltransferase: APRT (115848620).
- Hypoxanthine => IMP. IMP + Diphosphate <=> Hypoxanthine + 5-Phospho-alpha-D-ribose 1-diphosphate (R01132, EC 2.4.2.8). Catalysed by hypoxanthine phosphoribosyltransferase: HPRT1 (115848380).
- GDP => GMP. GDP + H2O <=> GMP + Orthophosphate (R00328, EC 3.6.1.5, 3.6.1.6). Catalysed by apyrase: ENTPD3, ENTPD1; ectonucleoside triphosphate diphosphohydrolase 5/6: ENTPD5 (115839697), ENTPD6 (115861568); ectonucleoside triphosphate diphosphohydrolase 4: ENTPD4 (115864896).
- GMP => IMP. IMP + Ammonia + NADP+ <=> GMP + NADPH + H+ (R01134, EC 1.7.1.7). Catalysed by GMP reductase: GMPR2 (115852153), GMPR (115866123).
- Deoxyguanosine => dGMP. ATP + Deoxyguanosine <=> ADP + dGMP (R01967, EC 2.7.1.113). Catalysed by deoxycitidine/deoxyadenosine/deoxyguanosine kinase: DCK (115864304); deoxyguanosine kinase: DGUOK (115864118).
- dGMP => Deoxyguanosine. dGMP + H2O <=> Deoxyguanosine + Orthophosphate (R01968, EC 3.1.3.5, 3.1.3.89). Catalysed by 5'-nucleotidase: NT5DC4, NT5C, NT5C1B, NT5M, NT5C1A, NT5C2; 5'-deoxynucleotidase: HDDC2 (115851477); 5'-nucleotidase: NT5E.
- Deoxyguanosine <=> Guanine. Deoxyguanosine + Orthophosphate <=> Guanine + 2-Deoxy-D-ribose 1-phosphate (R01969, EC 2.4.2.1). Catalysed by purine-nucleoside phosphorylase: PNP.
- Guanine => GMP. GMP + Diphosphate <=> Guanine + 5-Phospho-alpha-D-ribose 1-diphosphate (R01229, EC 2.4.2.8). Catalysed by hypoxanthine phosphoribosyltransferase: HPRT1.
- dGMP <=> dGDP. ATP + dGMP <=> ADP + dGDP (R02090, EC 2.7.4.8). Catalysed by guanylate kinase: GUK1.
- CDP => CMP. CDP + H2O <=> CMP + Orthophosphate (R00514, EC 3.6.1.5). Catalysed by apyrase: ENTPD3, ENTPD1.
- UMP => Uridine. UMP + H2O <=> Uridine + Orthophosphate (R00963, EC 3.1.3.5). Catalysed by 5'-nucleotidase: NT5DC4, NT5C, NT5C1B, NT5M, NT5C1A, NT5C2; 5'-nucleotidase: NT5E.
- Uridine => UMP. ATP + Uridine <=> ADP + UMP (R00964, EC 2.7.1.48). Catalysed by uridine kinase: UCK1 (115842978), UCKL1 (115844458), UCK2 (115863105).
- Uridine => UMP. GTP + Uridine <=> GDP + UMP (R00968, EC 2.7.1.48). Catalysed by uridine kinase: UCK1, UCKL1, UCK2.
- Uridine <=> Uracil. Uridine + Orthophosphate <=> Uracil + alpha-D-Ribose 1-phosphate (R01876, EC 2.4.2.3). Catalysed by uridine phosphorylase: UPP2 (115848999), UPP1 (115860994).
- CMP => Cytidine. CMP + H2O <=> Cytidine + Orthophosphate (R00511, EC 3.1.3.5). Catalysed by 5'-nucleotidase: NT5DC4, NT5C, NT5C1B, NT5M, NT5C1A, NT5C2; 5'-nucleotidase: NT5E.
- Cytidine => CMP. ATP + Cytidine <=> ADP + CMP (R00513, EC 2.7.1.48). Catalysed by uridine kinase: UCK1, UCKL1, UCK2.
- CMP <=> CDP. ATP + CMP <=> ADP + CDP (R00512, EC 2.7.4.14). Catalysed by UMP-CMP kinase: CMPK1.
- Cytidine => CMP. GTP + Cytidine <=> GDP + CMP (R00517, EC 2.7.1.48). Catalysed by uridine kinase: UCK1, UCKL1, UCK2.
- Cytidine => Uridine. Cytidine + H2O <=> Uridine + Ammonia (R01878, EC 3.5.4.5). Catalysed by cytidine deaminase: CDA (115863349).
- dCTP => dCMP. dCTP + H2O <=> dCMP + Diphosphate (R01668, EC 3.6.1.12). Catalysed by dCTP diphosphatase: DCTPP1 (115861204).
- dCMP => dUMP. dCMP + H2O <=> dUMP + Ammonia (R01663, EC 3.5.4.12). Catalysed by dCMP deaminase: DCTD (115838671).
- dUMP => dUDP. ATP + dUMP <=> ADP + dUDP (R02098, EC 2.7.4.9). Catalysed by dTMP kinase: DTYMK.
- dUMP => Deoxyuridine. dUMP + H2O <=> Deoxyuridine + Orthophosphate (R02102, EC 3.1.3.5, 3.1.3.89). Catalysed by 5'-nucleotidase: NT5DC4, NT5C, NT5C1B, NT5M, NT5C1A, NT5C2; 5'-deoxynucleotidase: HDDC2; 5'-nucleotidase: NT5E.
- Deoxyuridine => dUMP. ATP + Deoxyuridine <=> ADP + dUMP (R02099, EC 2.7.1.21). Catalysed by thymidine kinase: TK1 (115842681), TK2 (115856978).
- dCMP => Deoxycytidine. dCMP + H2O <=> Deoxycytidine + Orthophosphate (R01664, EC 3.1.3.5, 3.1.3.89). Catalysed by 5'-nucleotidase: NT5DC4, NT5C, NT5C1B, NT5M, NT5C1A, NT5C2; 5'-deoxynucleotidase: HDDC2; 5'-nucleotidase: NT5E.
- Deoxycytidine => dCMP. ATP + Deoxycytidine <=> ADP + dCMP (R01666, EC 2.7.1.74). Catalysed by deoxycitidine/deoxyadenosine/deoxyguanosine kinase: DCK.
- dCMP <=> dCDP. ATP + dCMP <=> ADP + dCDP (R01665, EC 2.7.4.14). Catalysed by UMP-CMP kinase: CMPK1.
- Deoxycytidine => Deoxyuridine. Deoxycytidine + H2O <=> Deoxyuridine + Ammonia (R02485, EC 3.5.4.5). Catalysed by cytidine deaminase: CDA.
- dTMP => Thymidine. dTMP + H2O <=> Thymidine + Orthophosphate (R01569, EC 3.1.3.5, 3.1.3.89). Catalysed by 5'-nucleotidase: NT5DC4, NT5C, NT5C1B, NT5M, NT5C1A, NT5C2; 5'-deoxynucleotidase: HDDC2; 5'-nucleotidase: NT5E.
- Thymidine => dTMP. ATP + Thymidine <=> ADP + dTMP (R01567, EC 2.7.1.21). Catalysed by thymidine kinase: TK1, TK2.
- dTDP => dTMP. dTDP + H2O <=> dTMP + Orthophosphate (R02092, EC 3.6.1.5). Catalysed by apyrase: ENTPD3, ENTPD1.
- dTTP => dTDP. dTTP + H2O <=> dTDP + Orthophosphate (R02095, EC 3.6.1.5). Catalysed by apyrase: ENTPD3, ENTPD1.
- dTTP => dTMP. dTTP + H2O <=> dTMP + Diphosphate (R11323, EC 3.6.1.9, 3.6.1.-). Catalysed by ectonucleotide pyrophosphatase/phosphodiesterase family member 1/3: ENPP1 (115851445), ENPP3 (115851446); putative bifunctional nucleoside triphosphate pyrophosphatase / methyltransferase: ASMTL (115842362).
- Adenosine <=> AMP. ATP + Adenosine <=> ADP + AMP (R00185, EC 2.7.1.20). Catalysed by adenosine kinase: ADK (115856399).
- Adenosine <=> Adenine. Adenosine + Orthophosphate <=> Adenine + alpha-D-Ribose 1-phosphate (R01561, EC 2.4.2.1). Catalysed by purine-nucleoside phosphorylase: PNP.
- Xanthine => Xanthosine 5'-phosphate. Xanthosine 5'-phosphate + Diphosphate <=> Xanthine + 5-Phospho-alpha-D-ribose 1-diphosphate (R02142, EC 2.4.2.8). Catalysed by hypoxanthine phosphoribosyltransferase: HPRT1.
- Xanthosine 5'-phosphate => Xanthosine. Xanthosine 5'-phosphate + H2O <=> Xanthosine + Orthophosphate (R02719, EC 3.1.3.5). Catalysed by 5'-nucleotidase: NT5DC4, NT5C, NT5C1B, NT5M, NT5C1A, NT5C2; 5'-nucleotidase: NT5E.
- Xanthosine <=> Xanthine. Xanthosine + Orthophosphate <=> Xanthine + alpha-D-Ribose 1-phosphate (R02297, EC 2.4.2.1). Catalysed by purine-nucleoside phosphorylase: PNP.
- ATP => ADP. ATP + H2O <=> ADP + Orthophosphate (R00086, EC 3.6.1.15, 3.6.1.5, 3.6.1.-). Catalysed by adenosinetriphosphatase: ENTPD2 (115842880); apyrase: ENTPD3, ENTPD1; nucleoside-triphosphatase: NTPCR (115843530).
- ATP => AMP. ATP + H2O <=> AMP + Diphosphate (R00087, EC 3.6.1.9). Catalysed by ectonucleotide pyrophosphatase/phosphodiesterase family member 1/3: ENPP1, ENPP3.
- GTP => GDP. GTP + H2O <=> GDP + Orthophosphate (R00335, EC 3.6.1.5). Catalysed by apyrase: ENTPD3, ENTPD1.
- GTP => GMP. GTP + H2O <=> GMP + Diphosphate (R00426, EC 3.6.1.9). Catalysed by ectonucleotide pyrophosphatase/phosphodiesterase family member 1/3: ENPP1, ENPP3.
- UTP => UDP. UTP + H2O <=> UDP + Orthophosphate (R00159, EC 3.6.1.5). Catalysed by apyrase: ENTPD3, ENTPD1.
- UTP => UMP. UTP + H2O <=> UMP + Diphosphate (R00662, EC 3.6.1.9, 3.6.1.-). Catalysed by ectonucleotide pyrophosphatase/phosphodiesterase family member 1/3: ENPP1, ENPP3; putative bifunctional nucleoside triphosphate pyrophosphatase / methyltransferase: ASMTL.
- CTP => CMP. CTP + H2O <=> CMP + Diphosphate (R00515, EC 3.6.1.9, 3.6.1.-). Catalysed by ectonucleotide pyrophosphatase/phosphodiesterase family member 1/3: ENPP1, ENPP3; putative bifunctional nucleoside triphosphate pyrophosphatase / methyltransferase: ASMTL.
- CTP => CDP. CTP + H2O <=> CDP + Orthophosphate (R00569, EC 3.6.1.5). Catalysed by apyrase: ENTPD3, ENTPD1.
- XTP => Xanthosine 5'-phosphate. XTP + H2O <=> Xanthosine 5'-phosphate + Diphosphate (R02720, EC 3.6.1.66). Catalysed by XTP/dITP diphosphohydrolase: ITPA (115847558).
- dIDP <=> dITP. ATP + dIDP <=> ADP + dITP (R03530, EC 2.7.4.6). Catalysed by nucleoside-diphosphate kinase: 115843553, NME1, NME6, NME3, NME4, NME7; adenylate/nucleoside-diphosphate kinase: AK9.
- dITP => 2'-Deoxyinosine 5'-phosphate. dITP + H2O <=> 2'-Deoxyinosine 5'-phosphate + Diphosphate (R03531, EC 3.6.1.66). Catalysed by XTP/dITP diphosphohydrolase: ITPA.
- 2'-Deoxyinosine 5'-phosphate => Deoxyinosine. 2'-Deoxyinosine 5'-phosphate + H2O <=> Deoxyinosine + Orthophosphate (R12958, EC 3.1.3.5, 3.1.3.89). Catalysed by 5'-nucleotidase: NT5DC4, NT5C, NT5C1B, NT5M, NT5C1A, NT5C2; 5'-deoxynucleotidase: HDDC2; 5'-nucleotidase: NT5E.
- Deoxyinosine <=> Hypoxanthine. Deoxyinosine + Orthophosphate <=> Hypoxanthine + 2-Deoxy-D-ribose 1-phosphate (R02748, EC 2.4.2.1). Catalysed by purine-nucleoside phosphorylase: PNP.
- dIDP => 2'-Deoxyinosine 5'-phosphate. dIDP + H2O <=> 2'-Deoxyinosine 5'-phosphate + Orthophosphate (R10235, EC 3.6.1.64). Catalysed by U8 snoRNA-decapping enzyme: NUDT16 (115863495).
- ITP => IDP. ITP + H2O <=> IDP + Orthophosphate (R00719, EC 3.6.1.5). Catalysed by apyrase: ENTPD3, ENTPD1.
- IDP <=> ITP. ATP + IDP <=> ADP + ITP (R00722, EC 2.7.4.6). Catalysed by nucleoside-diphosphate kinase: 115843553, NME1, NME6, NME3, NME4, NME7; adenylate/nucleoside-diphosphate kinase: AK9.
- IDP => IMP. IDP + H2O <=> IMP + Orthophosphate (R00961, EC 3.6.1.5, 3.6.1.6, 3.6.1.64). Catalysed by apyrase: ENTPD3, ENTPD1; ectonucleoside triphosphate diphosphohydrolase 5/6: ENTPD5, ENTPD6; ectonucleoside triphosphate diphosphohydrolase 4: ENTPD4; U8 snoRNA-decapping enzyme: NUDT16.
- dAMP <=> dADP. ATP + dAMP <=> ADP + dADP (R01547, EC 2.7.4.3). Catalysed by adenylate kinase: AK8, AK1, AK4, AK5, AK2, AK7; adenylate kinase: AK6; adenylate/nucleoside-diphosphate kinase: AK9.
- dAMP => Deoxyadenosine. dAMP + H2O <=> Deoxyadenosine + Orthophosphate (R02088, EC 3.1.3.5, 3.1.3.89). Catalysed by 5'-nucleotidase: NT5DC4, NT5C, NT5C1B, NT5M, NT5C1A, NT5C2; 5'-deoxynucleotidase: HDDC2; 5'-nucleotidase: NT5E.
- Deoxyadenosine => dAMP. ATP + Deoxyadenosine <=> ADP + dAMP (R02089, EC 2.7.1.76). Catalysed by deoxycitidine/deoxyadenosine/deoxyguanosine kinase: DCK.
- Deoxyadenosine => Deoxyinosine. Deoxyadenosine + H2O <=> Deoxyinosine + Ammonia (R02556, EC 3.5.4.4). Catalysed by adenosine deaminase: ADA; adenosine deaminase CECR1: ADA2.
- Deoxyadenosine <=> Adenine. Deoxyadenosine + Orthophosphate <=> Adenine + 2-Deoxy-D-ribose 1-phosphate (R02557, EC 2.4.2.1). Catalysed by purine-nucleoside phosphorylase: PNP.

Name of this pathway: Nucleotide metabolism - Globicephala melas (long-finned pilot whale)
KEGG pathway gmf01232
Class: Pathway map

Modules complete in this genome
- Adenine ribonucleotide biosynthesis, IMP => ADP,ATP (M00049)
- Guanine ribonucleotide biosynthesis, IMP => GDP,GTP (M00050)
- Pyrimidine ribonucleotide biosynthesis, UMP => UDP/UTP,CDP/CTP (M00052)
- Deoxyribonucleotide biosynthesis, ADP/GDP/CDP/UDP => dATP/dGTP/dCTP/dUTP (M00053)
- Pyrimidine deoxyribonucleotide biosynthesis, UDP => dTTP (M00938)
- Guanine ribonucleotide degradation, GMP => Urate (M00959)
- Adenine ribonucleotide degradation, AMP => Urate (M00958)
